Glycine, serine and threonine metabolism in Lactobacillus taiwanensis
Subsystem of Lactobacillus taiwanensis strain 609u (Tjmoutinho/Lactobacillus), a genome-scale metabolic model of Lactobacillus taiwanensis. It holds 7 reactions and 11 genes.
The model file names no subsystems; reactions are grouped by the subsystem or pathway that their identifiers have in BiGG, VMH, KEGG or MetaCyc, so a group may be only a fragment of its pathway.

reaction | equation | compartment | EC | gene rule | PMID
rxn00337_c: ATP:L-aspartate 4-phosphotransferase | ATP + L-Aspartate <=> ADP + 4-Phospho-L-aspartate | cytosol | 2.7.2.4 | 508451_._3_._peg_._1116 or 508451_._3_._peg_._1426 or 508451_._3_._peg_._1427 | -
rxn01643_c: L-Aspartate-4-semialdehyde:NADP+ oxidoreductase (phosphorylating) | NADPH + H+ + 4-Phospho-L-aspartate => NADP + Phosphate + L-Aspartate4-semialdehyde | cytosol | 1.2.1.11 | 508451_._3_._peg_._1109 or 508451_._3_._peg_._1109 | -
rxn01102_c: ATP:(R)-glycerate 3-phosphotransferase | ATP + Glycerate <=> ADP + H+ + 3-Phosphoglycerate | cytosol | 2.7.1.31 | (508451_._3_._peg_._1422 or 508451_._3_._peg_._1423) or 508451_._3_._peg_._2275 | -
rxn12191_c: rxn12191 | NADP + Choline <=> NADPH + H+ + Betaine aldehyde | cytosol | 1.1.1.-, 1.1.1.1 | 508451_._3_._peg_._1632 or 508451_._3_._peg_._1960 or 508451_._3_._peg_._2352 | -
rxn10770_c: choline dehydrogenase | NAD + Choline <=> NADH + H+ + Betaine aldehyde | cytosol | 1.1.1.1 | 508451_._3_._peg_._1632 or 508451_._3_._peg_._1960 or 508451_._3_._peg_._2352 | -
rxn00270_c: S-Adenosyl-L-methionine:glycine N-methyltransferase | S-Adenosyl-homocysteine + H+ + Sarcosine => S-Adenosyl-L-methionine + Glycine | cytosol | 2.1.1.156, 2.1.1.162, 2.1.1.20 | - | -
rxn00692_c: 5,10-Methylenetetrahydrofolate:glycine hydroxymethyltransferase | H2O + Glycine + 5-10-Methylenetetrahydrofolate <=> L-Serine + Tetrahydrofolate | cytosol | 2.1.2.1 | 508451_._3_._peg_._1077 | -

Genes: 508451_._3_._peg_._1116, 508451_._3_._peg_._1426, 508451_._3_._peg_._1427, 508451_._3_._peg_._1422, 508451_._3_._peg_._1423, 508451_._3_._peg_._2275, 508451_._3_._peg_._1077, 508451_._3_._peg_._1109, 508451_._3_._peg_._1632, 508451_._3_._peg_._1960, 508451_._3_._peg_._2352